Cardiolipin Biosynthesis CL(i-15:0/i-16:0/17:0/i-24:0) (PW545300)

Organism: Mus musculus
Category: Metabolic
Propagated by homology from PW465231

Description
Cardiolipin (CL) is an important component of the inner mitochondrial membrane where it constitutes about 20% of the total lipid composition. It is essential for the optimal function of numerous enzymes that are involved in mitochondrial energy metabolism (Wikipedia). Cardiolipin biosynthesis occurs mainly in the mitochondria, but there also exists an alternative synthesis route for CDP-diacylglycerol that takes place in the endoplasmic reticulum. This second route may supplement this pathway. All membrane-localized enzymes are coloured dark green in the image. First, dihydroxyacetone phosphate (or glycerone phosphate) from glycolysis is used by the cytosolic enzyme glycerol-3-phosphate dehydrogenase [NAD(+)] to synthesize sn-glycerol 3-phosphate. Second, the mitochondrial outer membrane enzyme glycerol-3-phosphate acyltransferase esterifies an acyl-group to the sn-1 position of sn-glycerol 3-phosphate to form 1-acyl-sn-glycerol 3-phosphate (lysophosphatidic acid or LPA). Third, the enzyme 1-acyl-sn-glycerol-3-phosphate acyltransferase converts LPA into phosphatidic acid (PA or 1,2-diacyl-sn-glycerol 3-phosphate) by esterifying an acyl-group to the sn-2 position of the glycerol backbone. PA is then transferred to the inner mitochondrial membrane to continue cardiolipin synthesis. Fourth, magnesium-dependent phosphatidate cytidylyltransferase catalyzes the conversion of PA into CDP-diacylglycerol. Fifth, CDP-diacylglycerol--glycerol-3-phosphate 3-phosphatidyltransferase synthesizes phosphatidylglycerophosphate (PGP). Sixth, phosphatidylglycerophosphatase and protein-tyrosine phosphatase dephosphorylates PGP to form phosphatidylglycerol (PG). Last, cardiolipin synthase catalyzes the synthesis of cardiolipin by transferring a phosphatidyl group from a second CDP-diacylglycerol to PG. It requires a divalent metal cation cofactor.

Reactions among these elements
1. Dihydroxyacetone phosphate + NADH => Glycerol 3-phosphate + NAD; catalyst: Glycerol-3-phosphate dehydrogenase [NAD(+)], cytoplasmic (Gpd1)
2. Isopentadecanoyl-CoA + Glycerol 3-phosphate => Coenzyme A + LysoPA(i-15:0/0:0); catalyst: Glycerol-3-phosphate acyltransferase

Proteins
Glycerol-3-phosphate dehydrogenase [NAD(+)], cytoplasmic (Gpd1, P13707); Glycerol-3-phosphate dehydrogenase [NAD(+)], cytoplasmic (Gpd1, Q5DTS5); 1-Acyl-sn-glycerol-3-phosphate acyltransferase epsilon (Agpat5, Q9D1E8); 1-acyl-sn-glycerol-3-phosphate acyltransferase epsilon (Agpat5, Q8CGN6); Phosphatidate cytidylyltransferase 2 (Cds2, Q99L43); Phosphatidate cytidylyltransferase 2 (Cds2, Q6NSU1); CDP-diacylglycerol--glycerol-3-phosphate 3-phosphatidyltransferase, mitochondrial (Pgs1, Q8BHF7); CDP-diacylglycerol--glycerol-3-phosphate 3-phosphatidyltransferase, mitochondrial (Pgs1, Q8R4R7); Phosphatidylglycerophosphatase and protein-tyrosine phosphatase 1 (Ptpmt1, Q66GT5); Phosphatidylglycerophosphatase and protein-tyrosine phosphatase 1 (Ptpmt1, Q9D622); Glycerol-3-phosphate acyltransferase; Cardiolipin synthase

Genes in the diagram
Gpam, Crls1

Metabolites
CDP-DG(i-15:0/i-16:0); Coenzyme A; Cytidine monophosphate; Cytidine triphosphate; Dihydroxyacetone phosphate; Glycerol 3-phosphate; Hydrogen Ion; Isohexadecanoyl-CoA; Isopentadecanoyl-CoA; LysoPA(i-15:0/0:0); NAD; NADH; PG(16:0/16:0); Phosphate; Pyrophosphate; Water